2016_01_11_model (marichards/methanococcus): Histidine Biosynthesis
Organism: an organism or community that the file does not name
10 reactions and 12 genes.

reaction | equation | compartment | EC | gene rule | PMID
5-Amino-2-oxopentanoate:2-oxoglutarate aminotransferase | 2-Oxoglutarate + L-histidinol-phosphate <=> L-Glutamate + imidazole acetol-phosphate | cytosol | 2.6.1.9 | mmp1216 and mmp1527 | -
1-(5-Phospho-D-ribosyl)-ATP:pyrophosphate phosphoribosyl-transferase | ATP + PRPP => PPi + Phosphoribosyl-ATP | cytosol | 2.4.2.17 | mmp0947 | -
Phosphoribosyl-ATP pyrophosphohydrolase | H2O + Phosphoribosyl-ATP => PPi + Phosphoribosyl-AMP | cytosol | 3.6.1.31 | mmp0280 and mmp0051 | -
1-(5-phospho-D-ribosyl)-AMP 1,6-hydrolase | H2O + Phosphoribosyl-AMP <=> phosphoribosylformiminoaicar-phosphate | cytosol | 3.5.4.19 | mmp0280 and mmp0051 | -
N-(5'-Phospho-D-ribosylformimino)-5-amino-1- | phosphoribosylformiminoaicar-phosphate <=> phosphoribulosylformimino-AICAR-phosphate | cytosol | 5.3.1.16 | mmp0417 | -
Imidazole-glycerol-3-phosphate synthase | L-Glutamine + phosphoribulosylformimino-AICAR-phosphate => H+ + L-Glutamate + AICAR + D-erythro-imidazol-glycerol-phosphate | cytosol | 2.4.2.-, 4.1.3.-, 4.3.2.10 | (mmp0256 or mmp1082) and (mmp1722 or mmp1083) | -
D-erythro-1-(Imidazol-4-yl)glycerol 3-phosphate hydro-lyase | D-erythro-imidazol-glycerol-phosphate => H2O + imidazole acetol-phosphate | cytosol | 4.2.1.19 | mmp0548 | -
L-Histidinol-phosphate phosphohydrolase | H2O + L-histidinol-phosphate => H+ + Phosphate + L-Histidinol | cytosol | 3.1.3.15 | mmp0548 | -
L-Histidinol:NAD+ oxidoreductase | NAD + L-Histidinol <=> H+ + NADH + L-Histidinal | cytosol | 1.1.1.23 | mmp0968 | -
L-Histidinal:NAD+ oxidoreductase | H2O + NAD + L-Histidinal => 2 H+ + NADH + L-Histidine | cytosol | 1.1.1.23 | mmp0968 | -